One subsystem of SRR9220115.asm1 (Gibbons-Lab/2021_microbiome_course_data), a genome-scale metabolic model of an organism or community that the file does not name: 6 reactions and 4 genes.
The model file names no subsystems; reactions are grouped by the subsystem or pathway that their identifiers have in BiGG, VMH, KEGG or MetaCyc, so a group may be only a fragment of its pathway.

reaction | equation | compartment | EC | gene rule | PMID
MECDPDH4E | 2-C-methyl-D-erythritol 2,4-cyclodiphosphate + Reduced ferredoxin + H+ <=> Oxidized ferredoxin + 1-hydroxy-2-methyl-2-(E)-butenyl 4-diphosphate + H2O | cytosol | - | k141_96_62 | -
1-hydroxy-2-methyl-2-(E)-butenyl 4-diphosphate reductase (dmpp) | 1-hydroxy-2-methyl-2-(E)-butenyl 4-diphosphate + H+ + NADPH => Dimethylallyl diphosphate + H2O + NADP+ | cytosol | 1.17.1.2 | k141_300_82 | -
1-hydroxy-2-methyl-2-(E)-butenyl 4-diphosphate reductase (ipdp) | 1-hydroxy-2-methyl-2-(E)-butenyl 4-diphosphate + H+ + NADPH => H2O + Isopentenyl diphosphate + NADP+ | cytosol | 1.17.1.2 | k141_300_82 | -
Geranylgeranyltranstransferase | Geranylgeranyl diphosphate + Isopentenyl diphosphate => All trans Pentaprenyl diphosphate + Diphosphate | cytosol | 2.5.1.81 | k141_241_26 or k141_81_36 | -
Trans pentaprenyltranstransferase | Isopentenyl diphosphate + All trans Pentaprenyl diphosphate => All trans Hexaprenyl diphosphate + Diphosphate | cytosol | 2.5.1.- | k141_81_36 | -
2C-methyl-D-erythritol 2,4 cyclodiphosphate dehydratase | 2-C-methyl-D-erythritol 2,4-cyclodiphosphate + NADPH => 1-hydroxy-2-methyl-2-(E)-butenyl 4-diphosphate + H2O + NADP+ | cytosol | - | k141_96_62 | -

Subsystem: Terpenoid backbone biosynthesis